AGORA2 Agrobacterium tumefaciens str Cherry 2E 2 2: Tryptophan metabolism
Organism: Agrobacterium tumefaciens str Cherry 2E 2 2
9 reactions and 15 genes.

reaction | equation | compartment | EC | gene rule | PMID
Acetyl Coenzyme A C-Acetyltransferase | 2 Acetyl-CoA <=> Acetoacetyl-CoA + CoA | cytosol | 2.3.1.9 | (H009_RS04730 or H009_RS21175 or H009_RS16430 or H009_RS24085) or (H009_RS21175 or H009_RS04420 or H009_RS16430 or H009_RS24085 or H009_RS01995) | -
anthranilate synthase | chorismate + L-glutamine => anthranilate + L-glutamate + H+ + Pyruvate | cytosol | 4.1.3.27 | 1281779.3.4576_1_2.peg or 1281779.3.4576_1_2.peg | -
anthranilate phosphoribosyltransferase | anthranilate + 5-Phospho-alpha-D-ribose 1-diphosphate => Diphosphate + N-(5-Phospho-D-ribosyl)anthranilate | cytosol | 2.4.2.18 | 1281779.3.3354_5.peg | -
phosphoribosylanthranilate isomerase | N-(5-Phospho-D-ribosyl)anthranilate <=> 1-(2-Carboxyphenylamino)-1-deoxy-D-ribulose 5-phosphate | cytosol | 5.3.1.24 | 1281779.3.1807_6.peg | -
indole-3-glycerol-phosphate synthase | 1-(2-Carboxyphenylamino)-1-deoxy-D-ribulose 5-phosphate + H+ => C-(3-Indolyl)-glycerol 3-phosphate + CO2 + H2O | cytosol | 4.1.1.48 | 1281779.3.3353_9.peg | -
tryptophan synthase (indoleglycerol phosphate) | C-(3-Indolyl)-glycerol 3-phosphate + L-serine => Glyceraldehyde 3-phosphate + H2O + L-tryptophan | cytosol | 4.2.1.20 | 1281779.3.1808_11.peg or 1281779.3.1809_10.peg | -
(1S,2R)-1-C-(indol-3-yl)glycerol 3-phosphate | C-(3-Indolyl)-glycerol 3-phosphate <=> Glyceraldehyde 3-phosphate + Indole | cytosol | 4.2.1.20 | H009_RS08755 and H009_RS08760 | -
tryptophan synthase (indole) | Indole + L-serine => H2O + L-tryptophan | cytosol | 4.2.1.122, 4.2.1.20 | H009_RS08760 and H009_RS08755 | -
anthranilate synthase 2 | chorismate + Ammonium => anthranilate + H2O + H+ + Pyruvate | cytosol | 4.1.3.27 | H009_RS22125 and H009_RS22125 | -